Pathway: Biosynthesis of amino acids - Aurantiacibacter atlanticus
KEGG pathway ery01230
Organism: Aurantiacibacter atlanticus (Prokaryotes > Bacteria > Alphaproteobacteria > Aurantiacibacter)
Derived from the reference map by orthology, which does not show that the pathway is active here.
Class: Pathway map

[Valine/isoleucine biosynthesis, pyruvate => valine / 2-oxobutanoate => isoleucine (module M00019, complete in this genome)]
1) Pyruvate => (S)-2-Acetolactate. (S)-2-Acetolactate + CO2 <=> 2 Pyruvate (R00226, EC 2.2.1.6). Catalysed by acetolactate synthase I/II/III large subunit: CP97_08760, CP97_10535, CP97_15051; acetolactate synthase I/III small subunit: CP97_10540.
2) (S)-2-Acetolactate <=> 3-Hydroxy-3-methyl-2-oxobutanoic acid (R05071, EC 1.1.1.86). Catalysed by ketol-acid reductoisomerase: CP97_10550.
3) 3-Hydroxy-3-methyl-2-oxobutanoic acid => (R)-2,3-Dihydroxy-3-methylbutanoate. (R)-2,3-Dihydroxy-3-methylbutanoate + NADP+ <=> 3-Hydroxy-3-methyl-2-oxobutanoic acid + NADPH + H+ (R04440, EC 1.1.1.86). Catalysed by ketol-acid reductoisomerase: CP97_10550.
  Alternative to steps 2-3: (S)-2-Acetolactate => (R)-2,3-Dihydroxy-3-methylbutanoate. (R)-2,3-Dihydroxy-3-methylbutanoate + NADP+ <=> (S)-2-Acetolactate + NADPH + H+ (R04439, EC 1.1.1.86). Catalysed by ketol-acid reductoisomerase: CP97_10550.
4) (R)-2,3-Dihydroxy-3-methylbutanoate => 3-Methyl-2-oxobutanoic acid. (R)-2,3-Dihydroxy-3-methylbutanoate <=> 3-Methyl-2-oxobutanoic acid + H2O (R04441, EC 4.2.1.9). Catalysed by dihydroxy-acid dehydratase: CP97_09305.
5) 3-Methyl-2-oxobutanoic acid <=> L-Valine. L-Valine + 2-Oxoglutarate <=> 3-Methyl-2-oxobutanoic acid + L-Glutamate (R01214, EC 2.6.1.42). Catalysed by branched-chain amino acid aminotransferase: CP97_06945.
6) New starting compound: 2-Oxobutanoate => (S)-2-Aceto-2-hydroxybutanoate. Pyruvate + 2-Oxobutanoate <=> (S)-2-Aceto-2-hydroxybutanoate + CO2 (R08648, EC 2.2.1.6). Catalysed by acetolactate synthase I/II/III large subunit: CP97_08760, CP97_10535, CP97_15051; acetolactate synthase I/III small subunit: CP97_10540.
7) (S)-2-Aceto-2-hydroxybutanoate <=> (R)-3-Hydroxy-3-methyl-2-oxopentanoate (R05069, EC 1.1.1.86). Catalysed by ketol-acid reductoisomerase: CP97_10550.
8) (R)-3-Hydroxy-3-methyl-2-oxopentanoate => (R)-2,3-Dihydroxy-3-methylpentanoate. (R)-2,3-Dihydroxy-3-methylpentanoate + NADP+ <=> (R)-3-Hydroxy-3-methyl-2-oxopentanoate + NADPH + H+ (R05068, EC 1.1.1.86). Catalysed by ketol-acid reductoisomerase: CP97_10550.
9) (R)-2,3-Dihydroxy-3-methylpentanoate => (S)-3-Methyl-2-oxopentanoic acid. (R)-2,3-Dihydroxy-3-methylpentanoate <=> (S)-3-Methyl-2-oxopentanoic acid + H2O (R05070, EC 4.2.1.9). Catalysed by dihydroxy-acid dehydratase: CP97_09305.
10) (S)-3-Methyl-2-oxopentanoic acid <=> L-Isoleucine. L-Isoleucine + 2-Oxoglutarate <=> (S)-3-Methyl-2-oxopentanoic acid + L-Glutamate (R02199, EC 2.6.1.42). Catalysed by branched-chain amino acid aminotransferase: CP97_06945.

[Lysine biosynthesis, succinyl-DAP pathway, aspartate => lysine (module M00016, complete in this genome)]
1) L-Aspartate => 4-Phospho-L-aspartate. ATP + L-Aspartate <=> ADP + 4-Phospho-L-aspartate (R00480, EC 2.7.2.4). Catalysed by aspartate kinase: CP97_00780.
2) 4-Phospho-L-aspartate => L-Aspartate 4-semialdehyde. L-Aspartate 4-semialdehyde + Orthophosphate + NADP+ <=> 4-Phospho-L-aspartate + NADPH + H+ (R02291, EC 1.2.1.11). Catalysed by aspartate-semialdehyde dehydrogenase: CP97_07840.
3) L-Aspartate 4-semialdehyde => (2S,4S)-4-Hydroxy-2,3,4,5-tetrahydrodipicolinate. L-Aspartate 4-semialdehyde + Pyruvate <=> (2S,4S)-4-Hydroxy-2,3,4,5-tetrahydrodipicolinate + H2O (R10147, EC 4.3.3.7). Catalysed by 4-hydroxy-tetrahydrodipicolinate synthase: CP97_07505, CP97_14020.
4) (2S,4S)-4-Hydroxy-2,3,4,5-tetrahydrodipicolinate => 2,3,4,5-Tetrahydrodipicolinate. 2,3,4,5-Tetrahydrodipicolinate + NAD+ + H2O <=> (2S,4S)-4-Hydroxy-2,3,4,5-tetrahydrodipicolinate + NADH + H+ (R04198, EC 1.17.1.8). Catalysed by 4-hydroxy-tetrahydrodipicolinate reductase: CP97_04125. Alternatively: 2,3,4,5-Tetrahydrodipicolinate + NADP+ + H2O <=> (2S,4S)-4-Hydroxy-2,3,4,5-tetrahydrodipicolinate + NADPH + H+ (R04199, EC 1.17.1.8). Catalysed by 4-hydroxy-tetrahydrodipicolinate reductase: CP97_04125.
5) 2,3,4,5-Tetrahydrodipicolinate => N-Succinyl-2-L-amino-6-oxoheptanedioate. Succinyl-CoA + 2,3,4,5-Tetrahydrodipicolinate + H2O <=> CoA + N-Succinyl-2-L-amino-6-oxoheptanedioate (R04365, EC 2.3.1.117). Catalysed by 2,3,4,5-tetrahydropyridine-2,6-dicarboxylate N-succinyltransferase: CP97_12875.
6) N-Succinyl-2-L-amino-6-oxoheptanedioate => N-Succinyl-LL-2,6-diaminoheptanedioate. N-Succinyl-LL-2,6-diaminoheptanedioate + 2-Oxoglutarate <=> N-Succinyl-2-L-amino-6-oxoheptanedioate + L-Glutamate (R04475, EC 2.6.1.17). Catalysed by acetylornithine/N-succinyldiaminopimelate aminotransferase: CP97_02825.
7) N-Succinyl-LL-2,6-diaminoheptanedioate => LL-2,6-Diaminoheptanedioate. N-Succinyl-LL-2,6-diaminoheptanedioate + H2O <=> Succinate + LL-2,6-Diaminoheptanedioate (R02734, EC 3.5.1.18). Catalysed by succinyl-diaminopimelate desuccinylase: CP97_04095.
8) LL-2,6-Diaminoheptanedioate <=> meso-2,6-Diaminoheptanedioate (R02735, EC 5.1.1.7). Catalysed by diaminopimelate epimerase: CP97_08745.
9) meso-2,6-Diaminoheptanedioate => L-Lysine. meso-2,6-Diaminoheptanedioate <=> L-Lysine + CO2 (R00451, EC 4.1.1.20). Catalysed by diaminopimelate decarboxylase: CP97_06530, CP97_09350.

[Histidine biosynthesis, PRPP => histidine (module M00026, complete in this genome)]
1) 5-Phospho-alpha-D-ribose 1-diphosphate => 1-(5-Phospho-D-ribosyl)-ATP. 1-(5-Phospho-D-ribosyl)-ATP + Diphosphate <=> ATP + 5-Phospho-alpha-D-ribose 1-diphosphate (R01071, EC 2.4.2.17). Catalysed by ATP phosphoribosyltransferase: CP97_11235; ATP phosphoribosyltransferase regulatory subunit: CP97_06485.
2) 1-(5-Phospho-D-ribosyl)-ATP => Phosphoribosyl-AMP. 1-(5-Phospho-D-ribosyl)-ATP + H2O <=> Phosphoribosyl-AMP + Diphosphate (R04035, EC 3.6.1.31). Catalysed by phosphoribosyl-ATP pyrophosphohydrolase: CP97_12830.
3) Phosphoribosyl-AMP => 5-(5-Phospho-D-ribosylaminoformimino)-1-(5-phosphoribosyl)-imidazole-4-carboxamide. Phosphoribosyl-AMP + H2O <=> 5-(5-Phospho-D-ribosylaminoformimino)-1-(5-phosphoribosyl)-imidazole-4-carboxamide (R04037, EC 3.5.4.19). Catalysed by phosphoribosyl-AMP cyclohydrolase: CP97_09860.
4) 5-(5-Phospho-D-ribosylaminoformimino)-1-(5-phosphoribosyl)-imidazole-4-carboxamide <=> N-(5'-Phospho-D-1'-ribulosylformimino)-5-amino-1-(5''-phospho-D-ribosyl)-4-imidazolecarboxamide (R04640, EC 5.3.1.16). Catalysed by phosphoribosylformimino-5-aminoimidazole carboxamide ribotide isomerase: CP97_12845.
5) N-(5'-Phospho-D-1'-ribulosylformimino)-5-amino-1-(5''-phospho-D-ribosyl)-4-imidazolecarboxamide => D-erythro-1-(Imidazol-4-yl)glycerol 3-phosphate. N-(5'-Phospho-D-1'-ribulosylformimino)-5-amino-1-(5''-phospho-D-ribosyl)-4-imidazolecarboxamide + L-Glutamine <=> D-erythro-1-(Imidazol-4-yl)glycerol 3-phosphate + 1-(5'-Phosphoribosyl)-5-amino-4-imidazolecarboxamide + L-Glutamate (R04558, EC 4.3.2.10). Catalysed by imidazole glycerol-phosphate synthase subunit HisF: CP97_12840; imidazole glycerol-phosphate synthase subunit HisH: CP97_12850.
6) D-erythro-1-(Imidazol-4-yl)glycerol 3-phosphate => 3-(Imidazol-4-yl)-2-oxopropyl phosphate. D-erythro-1-(Imidazol-4-yl)glycerol 3-phosphate <=> 3-(Imidazol-4-yl)-2-oxopropyl phosphate + H2O (R03457, EC 4.2.1.19). Catalysed by imidazoleglycerol-phosphate dehydratase: CP97_12855.
7) 3-(Imidazol-4-yl)-2-oxopropyl phosphate => L-Histidinol phosphate. L-Histidinol phosphate + 2-Oxoglutarate <=> 3-(Imidazol-4-yl)-2-oxopropyl phosphate + L-Glutamate (R03243, EC 2.6.1.9). Catalysed by histidinol-phosphate aminotransferase: CP97_03585, CP97_14330.
8) L-Histidinol phosphate => L-Histidinol. L-Histidinol phosphate + H2O <=> L-Histidinol + Orthophosphate (R03013, EC 3.1.3.15). Catalysed by histidinol-phosphatase: CP97_02750.
9) L-Histidinol => L-Histidinal. L-Histidinol + NAD+ <=> L-Histidinal + NADH + H+ (R03012, EC 1.1.1.23). Catalysed by histidinol dehydrogenase: CP97_11240.
10) L-Histidinal => L-Histidine. L-Histidinal + H2O + NAD+ <=> L-Histidine + NADH + H+ (R01163, EC 1.1.1.23). Catalysed by histidinol dehydrogenase: CP97_11240.

[Shikimate pathway, phosphoenolpyruvate + erythrose-4P => chorismate (module M00022, complete in this genome)]
1) Phosphoenolpyruvate + D-Erythrose 4-phosphate => 2-Dehydro-3-deoxy-D-arabino-heptonate 7-phosphate. Phosphoenolpyruvate + D-Erythrose 4-phosphate + H2O <=> 2-Dehydro-3-deoxy-D-arabino-heptonate 7-phosphate + Orthophosphate (R01826, EC 2.5.1.54). Catalysed by 3-deoxy-7-phosphoheptulonate synthase: CP97_06890.
2) 2-Dehydro-3-deoxy-D-arabino-heptonate 7-phosphate => 3-Dehydroquinate. 2-Dehydro-3-deoxy-D-arabino-heptonate 7-phosphate <=> 3-Dehydroquinate + Orthophosphate (R03083, EC 4.2.3.4). Catalysed by 3-dehydroquinate synthase: CP97_09035.
3) 3-Dehydroquinate => 3-Dehydroshikimate. 3-Dehydroquinate <=> 3-Dehydroshikimate + H2O (R03084, EC 4.2.1.10). Catalysed by 3-dehydroquinate dehydratase II: CP97_08405.
4) 3-Dehydroshikimate => Shikimate. Shikimate + NADP+ <=> 3-Dehydroshikimate + NADPH + H+ (R02413, EC 1.1.1.25). Catalysed by shikimate dehydrogenase: CP97_02100.
5) Shikimate => Shikimate 3-phosphate. ATP + Shikimate <=> ADP + Shikimate 3-phosphate (R02412, EC 2.7.1.71). Catalysed by shikimate kinase: CP97_09040.
6) Shikimate 3-phosphate => 5-O-(1-Carboxyvinyl)-3-phosphoshikimate. Phosphoenolpyruvate + Shikimate 3-phosphate <=> Orthophosphate + 5-O-(1-Carboxyvinyl)-3-phosphoshikimate (R03460, EC 2.5.1.19). Catalysed by 3-phosphoshikimate 1-carboxyvinyltransferase: CP97_07795.
7) 5-O-(1-Carboxyvinyl)-3-phosphoshikimate => Chorismate. 5-O-(1-Carboxyvinyl)-3-phosphoshikimate <=> Chorismate + Orthophosphate (R01714, EC 4.2.3.5). Catalysed by chorismate synthase: CP97_04245.

[Glycolysis, core module involving three-carbon compounds (module M00002, complete in this genome)]
1) Glycerone phosphate <=> D-Glyceraldehyde 3-phosphate. D-Glyceraldehyde 3-phosphate <=> Glycerone phosphate (R01015, EC 5.3.1.1). Catalysed by triosephosphate isomerase (TIM): CP97_09670.
2) D-Glyceraldehyde 3-phosphate <=> 3-Phospho-D-glyceroyl phosphate. D-Glyceraldehyde 3-phosphate + Orthophosphate + NAD+ <=> 3-Phospho-D-glyceroyl phosphate + NADH + H+ (R01061, EC 1.2.1.12, 1.2.1.59). Catalysed by glyceraldehyde 3-phosphate dehydrogenase (phosphorylating): CP97_08230; glyceraldehyde-3-phosphate dehydrogenase (NAD(P)+) (phosphorylating): CP97_05610. Alternatively: D-Glyceraldehyde 3-phosphate + Orthophosphate + NADP+ <=> 3-Phospho-D-glyceroyl phosphate + NADPH + H+ (R01063, EC 1.2.1.59). Catalysed by glyceraldehyde-3-phosphate dehydrogenase (NAD(P)+) (phosphorylating): CP97_05610.
3) 3-Phospho-D-glyceroyl phosphate <=> 3-Phospho-D-glycerate. ATP + 3-Phospho-D-glycerate <=> ADP + 3-Phospho-D-glyceroyl phosphate (R01512, EC 2.7.2.3). Catalysed by phosphoglycerate kinase: CP97_08235.
4) 3-Phospho-D-glycerate <=> 2-Phospho-D-glycerate. 2-Phospho-D-glycerate <=> 3-Phospho-D-glycerate (R01518, EC 5.4.2.11). Catalysed by 2,3-bisphosphoglycerate-dependent phosphoglycerate mutase: CP97_02515.
5) 2-Phospho-D-glycerate <=> Phosphoenolpyruvate. 2-Phospho-D-glycerate <=> Phosphoenolpyruvate + H2O (R00658, EC 4.2.1.11). Catalysed by enolase 1/2/3: CP97_10320.
6) Phosphoenolpyruvate => Pyruvate. ATP + Pyruvate <=> ADP + Phosphoenolpyruvate (R00200, EC 2.7.1.40). Catalysed by pyruvate kinase: CP97_00850.

[Tryptophan biosynthesis, chorismate => tryptophan (module M00023, complete in this genome)]
1) Chorismate => Anthranilate. Chorismate + Ammonia <=> Anthranilate + Pyruvate + H2O (R00985, EC 4.1.3.27). Catalysed by anthranilate synthase component I: CP97_09660; anthranilate synthase component II: CP97_09650. Alternatively: Chorismate + L-Glutamine <=> Anthranilate + Pyruvate + L-Glutamate (R00986, EC 4.1.3.27). Catalysed by anthranilate synthase component I: CP97_09660; anthranilate synthase component II: CP97_09650.
2) Anthranilate => N-(5-Phospho-D-ribosyl)anthranilate. N-(5-Phospho-D-ribosyl)anthranilate + Diphosphate <=> Anthranilate + 5-Phospho-alpha-D-ribose 1-diphosphate (R01073, EC 2.4.2.18). Catalysed by anthranilate phosphoribosyltransferase: CP97_09645.
3) N-(5-Phospho-D-ribosyl)anthranilate <=> 1-(2-Carboxyphenylamino)-1-deoxy-D-ribulose 5-phosphate (R03509, EC 5.3.1.24). Catalysed by phosphoribosylanthranilate isomerase: CP97_07705.
4) 1-(2-Carboxyphenylamino)-1-deoxy-D-ribulose 5-phosphate => Indoleglycerol phosphate. 1-(2-Carboxyphenylamino)-1-deoxy-D-ribulose 5-phosphate <=> Indoleglycerol phosphate + CO2 + H2O (R03508, EC 4.1.1.48). Catalysed by indole-3-glycerol phosphate synthase: CP97_09640.
5) Indoleglycerol phosphate => L-Tryptophan. L-Serine + Indoleglycerol phosphate <=> L-Tryptophan + D-Glyceraldehyde 3-phosphate + H2O (R02722, EC 4.2.1.20). Catalysed by tryptophan synthase alpha chain: CP97_07695; tryptophan synthase beta chain: CP97_07700.

[Threonine biosynthesis, aspartate => homoserine => threonine (module M00018, complete in this genome)]
1) L-Aspartate => 4-Phospho-L-aspartate. Reaction R00480 (CP97_00780), as in step 1 of module M00016.
2) 4-Phospho-L-aspartate => L-Aspartate 4-semialdehyde. Reaction R02291 (CP97_07840), as in step 2 of module M00016.
3) L-Aspartate 4-semialdehyde => L-Homoserine. L-Homoserine + NAD+ <=> L-Aspartate 4-semialdehyde + NADH + H+ (R01773, EC 1.1.1.3). Catalysed by homoserine dehydrogenase: CP97_02720. Alternatively: L-Homoserine + NADP+ <=> L-Aspartate 4-semialdehyde + NADPH + H+ (R01775, EC 1.1.1.3). Catalysed by homoserine dehydrogenase: CP97_02720.
4) L-Homoserine => O-Phospho-L-homoserine. ATP + L-Homoserine <=> ADP + O-Phospho-L-homoserine (R01771, EC 2.7.1.39). Catalysed by homoserine kinase type II: CP97_12330.
5) O-Phospho-L-homoserine => L-Threonine. O-Phospho-L-homoserine + H2O <=> L-Threonine + Orthophosphate (R01466, EC 4.2.3.1). Catalysed by threonine synthase: CP97_06615.

[Ornithine biosynthesis, glutamate => ornithine (module M00028, complete in this genome)]
1) L-Glutamate => N-Acetyl-L-glutamate. Acetyl-CoA + L-Glutamate <=> CoA + N-Acetyl-L-glutamate (R00259, EC 2.3.1.1). Catalysed by glutamate N-acetyltransferase / amino-acid N-acetyltransferase: CP97_09175.
2) N-Acetyl-L-glutamate => N-Acetyl-L-glutamate 5-phosphate. ATP + N-Acetyl-L-glutamate <=> ADP + N-Acetyl-L-glutamate 5-phosphate (R02649, EC 2.7.2.8). Catalysed by acetylglutamate kinase: CP97_00885.
3) N-Acetyl-L-glutamate 5-phosphate => N-Acetyl-L-glutamate 5-semialdehyde. N-Acetyl-L-glutamate 5-semialdehyde + Orthophosphate + NADP+ <=> N-Acetyl-L-glutamate 5-phosphate + NADPH + H+ (R03443, EC 1.2.1.38). Catalysed by N-acetyl-gamma-glutamyl-phosphate reductase: CP97_12220.
4) N-Acetyl-L-glutamate 5-semialdehyde => N-Acetylornithine. N-Acetylornithine + 2-Oxoglutarate <=> N-Acetyl-L-glutamate 5-semialdehyde + L-Glutamate (R02283, EC 2.6.1.11). Catalysed by acetylornithine/N-succinyldiaminopimelate aminotransferase: CP97_02825.
5) N-Acetylornithine => L-Ornithine. N-Acetylornithine + L-Glutamate <=> L-Ornithine + N-Acetyl-L-glutamate (R02282, EC 2.3.1.35). Catalysed by glutamate N-acetyltransferase / amino-acid N-acetyltransferase: CP97_09175.

[Pentose phosphate pathway, non-oxidative phase, fructose-6P => ribose-5P (module M00007, complete in this genome)]
1) D-Fructose 6-phosphate + D-Glyceraldehyde 3-phosphate <=> D-Erythrose 4-phosphate + D-Xylulose 5-phosphate (R01067, EC 2.2.1.1). Catalysed by transketolase: CP97_08225.
2) D-Erythrose 4-phosphate + D-Fructose 6-phosphate <=> Sedoheptulose 7-phosphate + D-Glyceraldehyde 3-phosphate. Sedoheptulose 7-phosphate + D-Glyceraldehyde 3-phosphate <=> D-Erythrose 4-phosphate + D-Fructose 6-phosphate (R08575, EC 2.2.1.2). Catalysed by transaldolase: CP97_00745.
3) Sedoheptulose 7-phosphate + D-Glyceraldehyde 3-phosphate <=> D-Ribose 5-phosphate + D-Xylulose 5-phosphate (R01641, EC 2.2.1.1). Catalysed by transketolase: CP97_08225.
4) D-Xylulose 5-phosphate <=> D-Ribulose 5-phosphate. D-Ribulose 5-phosphate <=> D-Xylulose 5-phosphate (R01529, EC 5.1.3.1). Catalysed by ribulose-phosphate 3-epimerase: CP97_01675.
5) D-Ribulose 5-phosphate <=> D-Ribose 5-phosphate. D-Ribose 5-phosphate <=> D-Ribulose 5-phosphate (R01056, EC 5.3.1.6). Catalysed by ribose 5-phosphate isomerase B: CP97_10425.

[Serine biosynthesis, glycerate-3P => serine (module M00020, complete in this genome)]
1) 3-Phospho-D-glycerate <=> 3-Phosphonooxypyruvate. 3-Phospho-D-glycerate + NAD+ <=> 3-Phosphonooxypyruvate + NADH + H+ (R01513, EC 1.1.1.95). Catalysed by D-3-phosphoglycerate dehydrogenase / 2-oxoglutarate reductase: CP97_06480.
2) 3-Phosphonooxypyruvate <=> O-Phospho-L-serine. O-Phospho-L-serine + 2-Oxoglutarate <=> 3-Phosphonooxypyruvate + L-Glutamate (R04173, EC 2.6.1.52). Catalysed by phosphoserine aminotransferase: CP97_06475.
3) O-Phospho-L-serine => L-Serine. O-Phospho-L-serine + H2O <=> L-Serine + Orthophosphate (R00582, EC 3.1.3.3). Catalysed by phosphoserine phosphatase: CP97_10525.

[Phenylalanine biosynthesis, chorismate => phenylpyruvate => phenylalanine (module M00024, complete in this genome)]
1) Chorismate <=> Prephenate (R01715, EC 5.4.99.5). Catalysed by chorismate mutase: CP97_08485.
2) Prephenate => Phenylpyruvate. Prephenate <=> Phenylpyruvate + H2O + CO2 (R01373, EC 4.2.1.51). Catalysed by prephenate dehydratase: CP97_04375.
3) Phenylpyruvate => L-Phenylalanine. L-Phenylalanine + 2-Oxoglutarate <=> Phenylpyruvate + L-Glutamate (R00694, EC 2.6.1.1, 2.6.1.57, 2.6.1.9). Catalysed by aspartate aminotransferase: CP97_01165; histidinol-phosphate aminotransferase: CP97_03585, CP97_14330; aromatic-amino-acid transaminase: CP97_13445.

[Tyrosine biosynthesis, chorismate => arogenate => tyrosine (module M00040, complete in this genome)]
1) Chorismate => Prephenate. Reaction R01715 (CP97_08485), as in step 1 of module M00024.
2) Prephenate => L-Arogenate. Oxaloacetate + L-Arogenate <=> L-Aspartate + Prephenate (R01731, EC 2.6.1.57). Catalysed by aromatic-amino-acid transaminase: CP97_13445.
3) L-Arogenate => L-Tyrosine. L-Arogenate + NAD+ <=> L-Tyrosine + CO2 + NADH + H+ (R00732, EC 1.3.1.43). Catalysed by cyclohexadieny/prephenate dehydrogenase: CP97_03580.

[Citrate cycle, first carbon oxidation, oxaloacetate => 2-oxoglutarate (module M00010, complete in this genome)]
1) Oxaloacetate + Acetyl-CoA => Citrate. Citrate + CoA <=> Acetyl-CoA + H2O + Oxaloacetate (R00351, EC 2.3.3.1). Catalysed by citrate synthase: CP97_09605.
2) Citrate => Isocitrate. Citrate <=> cis-Aconitate + H2O (R01325, EC 4.2.1.3). Catalysed by aconitate hydratase: CP97_04270. Then: Isocitrate <=> cis-Aconitate + H2O (R01900, EC 4.2.1.3). Catalysed by aconitate hydratase: CP97_04270. Alternatively: Citrate <=> Isocitrate (R01324, EC 4.2.1.3). Catalysed by aconitate hydratase: CP97_04270.
3) Isocitrate => 2-Oxoglutarate. Isocitrate + NADP+ <=> Oxalosuccinate + NADPH + H+ (R01899, EC 1.1.1.42). Catalysed by isocitrate dehydrogenase: CP97_07575. Then: Oxalosuccinate <=> 2-Oxoglutarate + CO2 (R00268, EC 1.1.1.42). Catalysed by isocitrate dehydrogenase: CP97_07575. Alternatively: Isocitrate + NADP+ <=> 2-Oxoglutarate + CO2 + NADPH + H+ (R00267, EC 1.1.1.42). Catalysed by isocitrate dehydrogenase: CP97_07575.

[Proline biosynthesis, glutamate => proline (module M00015, complete in this genome)]
1) L-Glutamate => L-Glutamyl 5-phosphate. ATP + L-Glutamate <=> ADP + L-Glutamyl 5-phosphate (R00239, EC 2.7.2.11). Catalysed by glutamate 5-kinase: CP97_12030.
2) L-Glutamyl 5-phosphate => L-Glutamate 5-semialdehyde. L-Glutamate 5-semialdehyde + Orthophosphate + NADP+ <=> L-Glutamyl 5-phosphate + NADPH + H+ (R03313, EC 1.2.1.41). Catalysed by glutamate-5-semialdehyde dehydrogenase: CP97_02310.
3) L-Glutamate 5-semialdehyde => (S)-1-Pyrroline-5-carboxylate. L-Glutamate 5-semialdehyde <=> (S)-1-Pyrroline-5-carboxylate + H2O (R03314). Non-enzymatic.
4) (S)-1-Pyrroline-5-carboxylate => L-Proline. L-Proline + NADP+ <=> (S)-1-Pyrroline-5-carboxylate + NADPH + H+ (R01251, EC 1.5.1.2). Catalysed by pyrroline-5-carboxylate reductase: CP97_12055.

[Arginine biosynthesis, ornithine => arginine (module M00844, complete in this genome)]
1) Carbamoyl phosphate + L-Ornithine => L-Citrulline. Carbamoyl phosphate + L-Ornithine <=> Orthophosphate + L-Citrulline (R01398, EC 2.1.3.3). Catalysed by ornithine carbamoyltransferase: CP97_02830.
2) L-Citrulline + L-Aspartate => N-(L-Arginino)succinate. ATP + L-Citrulline + L-Aspartate <=> AMP + Diphosphate + N-(L-Arginino)succinate (R01954, EC 6.3.4.5). Catalysed by argininosuccinate synthase: CP97_07415.
3) N-(L-Arginino)succinate => L-Arginine + Fumarate. N-(L-Arginino)succinate <=> Fumarate + L-Arginine (R01086, EC 4.3.2.1). Catalysed by argininosuccinate lyase: CP97_06520.

[Cysteine biosynthesis, serine => cysteine (module M00021, complete in this genome)]
1) L-Serine => O-Acetyl-L-serine. L-Serine + Acetyl-CoA <=> O-Acetyl-L-serine + CoA (R00586, EC 2.3.1.30). Catalysed by serine O-acetyltransferase: CP97_11390.
2) O-Acetyl-L-serine + Hydrogen sulfide => L-Cysteine. O-Acetyl-L-serine + Hydrogen sulfide <=> L-Cysteine + Acetate (R00897, EC 2.5.1.47). Catalysed by cysteine synthase: CP97_09865, CP97_12160.

[Methionine biosynthesis, aspartate => homoserine => methionine (module M00017, partly present)]
1) L-Aspartate => 4-Phospho-L-aspartate. Reaction R00480 (CP97_00780), as in step 1 of module M00016.
2) 4-Phospho-L-aspartate => L-Aspartate 4-semialdehyde. Reaction R02291 (CP97_07840), as in step 2 of module M00016.
3) L-Aspartate 4-semialdehyde => L-Homoserine. Reaction R01773 (CP97_02720), as in step 3 of module M00018. Alternatively: Reaction R01775 (CP97_02720), as in step 3 of module M00018.
4) L-Homoserine => O-Succinyl-L-homoserine. Succinyl-CoA + L-Homoserine <=> CoA + O-Succinyl-L-homoserine (R01777, EC 2.3.1.46). Catalysed by homoserine O-acetyltransferase/O-succinyltransferase: CP97_03590.
5) O-Succinyl-L-homoserine => L-Cystathionine. Reaction R03260. No gene is listed for this step.
6) From the product of step 3: L-Homoserine => O-Phospho-L-homoserine. Reaction R01771 (CP97_12330), as in step 4 of module M00018.
7) O-Phospho-L-homoserine => L-Cystathionine. Reaction R13363. No gene is listed for this step.
8) L-Cystathionine => L-Homocysteine. L-Cystathionine + H2O <=> L-Homocysteine + Ammonia + Pyruvate (R01286, EC 4.4.1.13). Catalysed by cysteine-S-conjugate beta-lyase: CP97_11980.
9) L-Homocysteine => L-Methionine. 5-Methyltetrahydrofolate + L-Homocysteine <=> Tetrahydrofolate + L-Methionine (R00946, EC 2.1.1.13). Catalysed by 5-methyltetrahydrofolate--homocysteine methyltransferase: CP97_10815, CP97_10820.

[Tyrosine biosynthesis, chorismate => HPP => tyrosine (module M00025, partly present)]
1) Chorismate => Prephenate. Reaction R01715 (CP97_08485), as in step 1 of module M00024.
2) Prephenate => 3-(4-Hydroxyphenyl)pyruvate. Prephenate + NAD+ <=> 3-(4-Hydroxyphenyl)pyruvate + CO2 + NADH + H+ (R01728, EC 1.3.1.12). Catalysed by cyclohexadieny/prephenate dehydrogenase: CP97_03580.
3) 3-(4-Hydroxyphenyl)pyruvate => L-Tyrosine. L-Tyrosine + 2-Oxoglutarate <=> 3-(4-Hydroxyphenyl)pyruvate + L-Glutamate (R00734, EC 2.6.1.1, 2.6.1.57, 2.6.1.9). Catalysed by aspartate aminotransferase: CP97_01165; histidinol-phosphate aminotransferase: CP97_03585, CP97_14330; aromatic-amino-acid transaminase: CP97_13445.

[Isoleucine biosynthesis, pyruvate => 2-oxobutanoate (module M00535, partly present)]
1) Pyruvate => (R)-2-Methylmalate. Reaction R07399. No gene is listed for this step.
2) (R)-2-Methylmalate => 2-Methylmaleate. (R)-2-Methylmalate <=> 2-Methylmaleate + H2O (R03896, EC 4.2.1.35). Catalysed by 3-isopropylmalate/(R)-2-methylmalate dehydratase large subunit: CP97_11805; 3-isopropylmalate/(R)-2-methylmalate dehydratase small subunit: CP97_11820.
3) 2-Methylmaleate => D-erythro-3-Methylmalate. 2-Methylmaleate + H2O <=> D-erythro-3-Methylmalate (R03898, EC 4.2.1.35). Catalysed by 3-isopropylmalate/(R)-2-methylmalate dehydratase large subunit: CP97_11805; 3-isopropylmalate/(R)-2-methylmalate dehydratase small subunit: CP97_11820.
4) D-erythro-3-Methylmalate => 2-Oxobutanoate. 2-Oxobutanoate + CO2 + NADH + H+ <=> D-erythro-3-Methylmalate + NAD+ (R00994, EC 1.1.1.85). Catalysed by 3-isopropylmalate dehydrogenase: CP97_06990.

[Further reactions]
  L-Threonine => 2-Oxobutanoate. L-Threonine <=> 2-Oxobutanoate + Ammonia (R00996, EC 4.3.1.19). Catalysed by threonine dehydratase: CP97_08910, CP97_12265.
  L-Methionine => S-Adenosyl-L-methionine. Orthophosphate + Diphosphate + S-Adenosyl-L-methionine <=> ATP + L-Methionine + H2O (R00177, EC 2.5.1.6). Catalysed by S-adenosylmethionine synthetase: CP97_03300.
  D-Fructose 6-phosphate <=> D-Fructose 1,6-bisphosphate. ATP + D-Fructose 6-phosphate <=> ADP + D-Fructose 1,6-bisphosphate (R00756, EC 2.7.1.11). Catalysed by 6-phosphofructokinase 2: CP97_05505, CP97_05645, CP97_14395.
  D-Fructose 1,6-bisphosphate <=> D-Glyceraldehyde 3-phosphate. D-Fructose 1,6-bisphosphate <=> Glycerone phosphate + D-Glyceraldehyde 3-phosphate (R01068, EC 4.1.2.13). Catalysed by fructose-bisphosphate aldolase, class I: CP97_05755, CP97_08255.
  L-Arogenate => L-Phenylalanine. L-Arogenate <=> L-Phenylalanine + H2O + CO2 (R00691, EC 4.2.1.51). Catalysed by prephenate dehydratase: CP97_04375.
  D-Ribose 5-phosphate => 5-Phospho-alpha-D-ribose 1-diphosphate. ATP + D-Ribose 5-phosphate <=> AMP + 5-Phospho-alpha-D-ribose 1-diphosphate (R01049, EC 2.7.6.1). Catalysed by ribose-phosphate pyrophosphokinase: CP97_02740, CP97_05615.
  3-Methyl-2-oxobutanoic acid => alpha-Isopropylmalate. alpha-Isopropylmalate + CoA <=> Acetyl-CoA + 3-Methyl-2-oxobutanoic acid + H2O (R01213, EC 2.3.3.13). Catalysed by 2-isopropylmalate synthase: CP97_10555.
  alpha-Isopropylmalate => (2R,3S)-3-Isopropylmalate. (2R,3S)-3-Isopropylmalate <=> alpha-Isopropylmalate (R10170, EC 4.2.1.33). Catalysed by 3-isopropylmalate/(R)-2-methylmalate dehydratase large subunit: CP97_11805; 3-isopropylmalate/(R)-2-methylmalate dehydratase small subunit: CP97_11820.
  (2R,3S)-3-Isopropylmalate => 4-Methyl-2-oxopentanoate. (2R,3S)-3-Isopropylmalate + NAD+ <=> 4-Methyl-2-oxopentanoate + CO2 + NADH + H+ (R10052, EC 1.1.1.85). Catalysed by 3-isopropylmalate dehydrogenase: CP97_06990.
  L-Aspartate <=> Oxaloacetate. L-Aspartate + 2-Oxoglutarate <=> Oxaloacetate + L-Glutamate (R00355, EC 2.6.1.1). Catalysed by aspartate aminotransferase: CP97_01165.
  L-Aspartate => L-Asparagine. ATP + L-Aspartate + L-Glutamine + H2O <=> AMP + Diphosphate + L-Asparagine + L-Glutamate (R00578, EC 6.3.5.4). Catalysed by asparagine synthase (glutamine-hydrolysing): CP97_01335, CP97_09400.
  L-Glutamate => L-Glutamine. ATP + L-Glutamate + Ammonia <=> ADP + Orthophosphate + L-Glutamine (R00253, EC 6.3.1.2). Catalysed by glutamine synthetase: CP97_12230.
  L-Glutamine => L-Glutamate. 2 L-Glutamate + NADP+ <=> L-Glutamine + 2-Oxoglutarate + NADPH + H+ (R00114, EC 1.4.1.13). Catalysed by glutamate synthase (NADPH) large chain: CP97_01280; glutamate synthase (NADPH) small chain: CP97_01285.
  L-Threonine <=> Glycine. L-Threonine <=> Glycine + Acetaldehyde (R00751, EC 4.1.2.48). Catalysed by threonine aldolase: CP97_02565.
  Glycine <=> L-Serine. 5,10-Methylenetetrahydrofolate + Glycine + H2O <=> Tetrahydrofolate + L-Serine (R00945, EC 2.1.2.1). Catalysed by glycine hydroxymethyltransferase: CP97_10430.
  L-Serine => Pyruvate. L-Serine <=> Pyruvate + Ammonia (R00220, EC 4.3.1.19). Catalysed by threonine dehydratase: CP97_08910, CP97_12265.
  (S)-1-Pyrroline-5-carboxylate => L-Proline. L-Proline + NAD+ <=> (S)-1-Pyrroline-5-carboxylate + NADH + H+ (R01248, EC 1.5.1.2). Catalysed by pyrroline-5-carboxylate reductase: CP97_12055.
  O-Phospho-L-serine => L-Cysteine. O-Phospho-L-serine + Hydrogen sulfide <=> L-Cysteine + Orthophosphate (R07274, EC 2.5.1.47). Catalysed by cysteine synthase: CP97_09865, CP97_12160.
  L-Phenylalanine => L-Tyrosine. Tetrahydrobiopterin + L-Phenylalanine + Oxygen <=> Dihydrobiopterin + L-Tyrosine + H2O (R01795, EC 1.14.16.1). Catalysed by phenylalanine-4-hydroxylase: CP97_01225.
  L-Histidinol => L-Histidine. L-Histidinol + 2 NAD+ + H2O <=> L-Histidine + 2 NADH + 2 H+ (R01158, EC 1.1.1.23). Catalysed by histidinol dehydrogenase: CP97_11240.
  L-Leucine <=> 4-Methyl-2-oxopentanoate. L-Leucine + 2-Oxoglutarate <=> 4-Methyl-2-oxopentanoate + L-Glutamate (R01090, EC 2.6.1.42). Catalysed by branched-chain amino acid aminotransferase: CP97_06945.

[Modules complete in this genome]
  Valine/isoleucine biosynthesis, pyruvate => valine / 2-oxobutanoate => isoleucine (M00019)
  Serine biosynthesis, glycerate-3P => serine (M00020)
  Cysteine biosynthesis, serine => cysteine (M00021)
  Shikimate pathway, phosphoenolpyruvate + erythrose-4P => chorismate (M00022)
  Tryptophan biosynthesis, chorismate => tryptophan (M00023)
  Phenylalanine biosynthesis, chorismate => phenylpyruvate => phenylalanine (M00024)
  Histidine biosynthesis, PRPP => histidine (M00026)
  Ornithine biosynthesis, glutamate => ornithine (M00028)
  Tyrosine biosynthesis, chorismate => arogenate => tyrosine (M00040)
  Citrate cycle, first carbon oxidation, oxaloacetate => 2-oxoglutarate (M00010)
  Glycolysis, core module involving three-carbon compounds (M00002)
  PRPP biosynthesis, ribose-5P => PRPP (M00005)
  Pentose phosphate pathway, non-oxidative phase, fructose-6P => ribose-5P (M00007)
  Proline biosynthesis, glutamate => proline (M00015)
  Lysine biosynthesis, succinyl-DAP pathway, aspartate => lysine (M00016)
  Threonine biosynthesis, aspartate => homoserine => threonine (M00018)
  Isoleucine biosynthesis, threonine => 2-oxobutanoate => isoleucine (M00570)
  Leucine biosynthesis, 2-oxoisovalerate => 2-oxoisocaproate (M00432)
  Arginine biosynthesis, ornithine => arginine (M00844)
